Cardiolipin Biosynthesis CL(15:0/16:0/i-19:0/25:0) (SMP0279259)

Organism: Mus musculus
Category: Metabolite Pathway / Metabolic

Summary
Cardiolipin (CL) is an important component of the inner mitochondrial membrane where it constitutes about 20% of the total lipid composition. It is essential for the optimal function of numerous enzymes that are involved in mitochondrial energy metabolism (Wikipedia). Cardiolipin biosynthesis occurs mainly in the mitochondria, but there also exists an alternative synthesis route for CDP-diacylglycerol that takes place in the endoplasmic reticulum. This second route may supplement this pathway. All membrane-localized enzymes are coloured dark green in the image. First, dihydroxyacetone phosphate (or glycerone phosphate) from glycolysis is used by the cytosolic enzyme glycerol-3-phosphate dehydrogenase [NAD(+)] to synthesize sn-glycerol 3-phosphate. Second, the mitochondrial outer membrane enzyme glycerol-3-phosphate acyltransferase esterifies an acyl-group to the sn-1 position of sn-glycerol 3-phosphate to form 1-acyl-sn-glycerol 3-phosphate (lysophosphatidic acid or LPA). Third, the enzyme 1-acyl-sn-glycerol-3-phosphate acyltransferase converts LPA into phosphatidic acid (PA or 1,2-diacyl-sn-glycerol 3-phosphate) by esterifying an acyl-group to the sn-2 position of the glycerol backbone. PA is then transferred to the inner mitochondrial membrane to continue cardiolipin synthesis. Fourth, magnesium-dependent phosphatidate cytidylyltransferase catalyzes the conversion of PA into CDP-diacylglycerol. Fifth, CDP-diacylglycerol--glycerol-3-phosphate 3-phosphatidyltransferase synthesizes phosphatidylglycerophosphate (PGP). Sixth, phosphatidylglycerophosphatase and protein-tyrosine phosphatase dephosphorylates PGP to form phosphatidylglycerol (PG). Last, cardiolipin synthase catalyzes the synthesis of cardiolipin by transferring a phosphatidyl group from a second CDP-diacylglycerol to PG. It requires a divalent metal cation cofactor.

References
PMID 3027100, PMID 3755721, PMID 3015943, PMID 1721057, PMID 16682971, PMID 16141072